Pathway: Carbon metabolism - Patella vulgata (common limpet)
KEGG pathway pvul01200
Organism: Patella vulgata (common limpet) (Eukaryotes > Animals > other Protostomes > Mollusks)
Derived from the reference map by orthology, which does not show that the pathway is active here.
Only part of this genome's gene assignments is listed here.
Class: Pathway map

Glycolysis (Embden-Meyerhof pathway), glucose => pyruvate (module M00001, complete in this genome)
(1) alpha-D-Glucose => alpha-D-Glucose 6-phosphate. ATP + alpha-D-Glucose <=> ADP + alpha-D-Glucose 6-phosphate (R01786, EC 2.7.1.1). Catalysed by hexokinase: 126810382, 126814866, 126814868.
(2) alpha-D-Glucose 6-phosphate <=> D-Fructose 6-phosphate (R13199, EC 5.3.1.9). Catalysed by glucose-6-phosphate isomerase: 126816363.
(3) D-Fructose 6-phosphate => D-Fructose 1,6-bisphosphate. ATP + D-Fructose 6-phosphate <=> ADP + D-Fructose 1,6-bisphosphate (R00756, EC 2.7.1.11). Catalysed by 6-phosphofructokinase 1: 126813500.
(4) D-Fructose 1,6-bisphosphate <=> Glycerone phosphate + D-Glyceraldehyde 3-phosphate (R01068, EC 4.1.2.13). Catalysed by fructose-bisphosphate aldolase, class I: 126823751, 126824541.
(5) Glycerone phosphate <=> D-Glyceraldehyde 3-phosphate. D-Glyceraldehyde 3-phosphate <=> Glycerone phosphate (R01015, EC 5.3.1.1). Catalysed by triosephosphate isomerase (TIM): 126828842.
(6) D-Glyceraldehyde 3-phosphate <=> 3-Phospho-D-glyceroyl phosphate. D-Glyceraldehyde 3-phosphate + Orthophosphate + NAD+ <=> 3-Phospho-D-glyceroyl phosphate + NADH + H+ (R01061, EC 1.2.1.12). Catalysed by glyceraldehyde 3-phosphate dehydrogenase (phosphorylating): 126827413.
(7) 3-Phospho-D-glyceroyl phosphate <=> 3-Phospho-D-glycerate. ATP + 3-Phospho-D-glycerate <=> ADP + 3-Phospho-D-glyceroyl phosphate (R01512, EC 2.7.2.3). Catalysed by phosphoglycerate kinase: 126829642.
(8) 3-Phospho-D-glycerate <=> 2-Phospho-D-glycerate. 2-Phospho-D-glycerate <=> 3-Phospho-D-glycerate (R01518, EC 5.4.2.11). Catalysed by 2,3-bisphosphoglycerate-dependent phosphoglycerate mutase: 126814917.
(9) 2-Phospho-D-glycerate <=> Phosphoenolpyruvate. 2-Phospho-D-glycerate <=> Phosphoenolpyruvate + H2O (R00658, EC 4.2.1.11). Catalysed by enolase 1/2/3: 126828872; enolase 4: 126815147.
(10) Phosphoenolpyruvate => Pyruvate. ATP + Pyruvate <=> ADP + Phosphoenolpyruvate (R00200, EC 2.7.1.40). Catalysed by pyruvate kinase: 126814927, 126816351.

Pentose phosphate pathway, oxidative phase, glucose-6P => ribulose-5P (module M00006, complete in this genome)
(1) beta-D-Glucose 6-phosphate => D-Glucono-1,5-lactone 6-phosphate. beta-D-Glucose 6-phosphate + NADP+ <=> D-Glucono-1,5-lactone 6-phosphate + NADPH + H+ (R02736, EC 1.1.1.363, 1.1.1.49). Catalysed by glucose-6-phosphate 1-dehydrogenase: 126826943. Alternatively: beta-D-Glucose 6-phosphate + NAD+ <=> D-Glucono-1,5-lactone 6-phosphate + NADH + H+ (R10907, EC 1.1.1.363). Catalysed by glucose-6-phosphate 1-dehydrogenase: 126826943.
(2) D-Glucono-1,5-lactone 6-phosphate => 6-Phospho-D-gluconate. D-Glucono-1,5-lactone 6-phosphate + H2O <=> 6-Phospho-D-gluconate (R02035, EC 3.1.1.31). Catalysed by 6-phosphogluconolactonase: 126808953.
(3) 6-Phospho-D-gluconate => D-Ribulose 5-phosphate. 6-Phospho-D-gluconate + NADP+ <=> D-Ribulose 5-phosphate + CO2 + NADPH + H+ (R01528, EC 1.1.1.44). Catalysed by 6-phosphogluconate dehydrogenase: 126826882. Alternatively: 6-Phospho-D-gluconate + NAD+ <=> D-Ribulose 5-phosphate + CO2 + NADH + H+ (R10221, EC 1.1.1.343). Catalysed by 6-phosphogluconate dehydrogenase: 126826882.

Citrate cycle, first carbon oxidation, oxaloacetate => 2-oxoglutarate (module M00010, complete in this genome)
(1) Oxaloacetate + Acetyl-CoA <=> Citrate. Citrate + CoA <=> Acetyl-CoA + H2O + Oxaloacetate (R00351, EC 2.3.3.1). Catalysed by citrate synthase: 126831882.
(2) Citrate => Isocitrate. Citrate <=> cis-Aconitate + H2O (R01325, EC 4.2.1.3). Catalysed by aconitate hydratase: 126810619, 126817301. Then: Isocitrate <=> cis-Aconitate + H2O (R01900, EC 4.2.1.3). Catalysed by aconitate hydratase: 126810619, 126817301. Alternatively: Citrate <=> Isocitrate (R01324, EC 4.2.1.3). Catalysed by aconitate hydratase: 126810619, 126817301.
(3) Isocitrate => 2-Oxoglutarate. Isocitrate + NADP+ <=> Oxalosuccinate + NADPH + H+ (R01899, EC 1.1.1.42). Catalysed by isocitrate dehydrogenase: 126824442, 126824558. Then: Oxalosuccinate <=> 2-Oxoglutarate + CO2 (R00268, EC 1.1.1.42). Catalysed by isocitrate dehydrogenase: 126824442, 126824558. Alternatively: Isocitrate + NADP+ <=> 2-Oxoglutarate + CO2 + NADPH + H+ (R00267, EC 1.1.1.42). Catalysed by isocitrate dehydrogenase: 126824442, 126824558. Alternatively: Isocitrate + NAD+ <=> 2-Oxoglutarate + CO2 + NADH + H+ (R00709, EC 1.1.1.41). Catalysed by isocitrate dehydrogenase (NAD+): 126808827, 126819667, 126826658.

Pentose phosphate pathway, non-oxidative phase, fructose-6P => ribose-5P (module M00007, complete in this genome)
(1) D-Fructose 6-phosphate + D-Glyceraldehyde 3-phosphate <=> D-Erythrose 4-phosphate + D-Xylulose 5-phosphate (R01067, EC 2.2.1.1). Catalysed by transketolase: 126828213.
(2) D-Erythrose 4-phosphate + D-Fructose 6-phosphate <=> Sedoheptulose 7-phosphate + D-Glyceraldehyde 3-phosphate. Sedoheptulose 7-phosphate + D-Glyceraldehyde 3-phosphate <=> D-Erythrose 4-phosphate + D-Fructose 6-phosphate (R08575, EC 2.2.1.2). Catalysed by transaldolase: 126809889.
(3) Sedoheptulose 7-phosphate + D-Glyceraldehyde 3-phosphate <=> D-Ribose 5-phosphate + D-Xylulose 5-phosphate (R01641, EC 2.2.1.1). Catalysed by transketolase: 126828213.
(4) D-Xylulose 5-phosphate <=> D-Ribulose 5-phosphate. Reaction R01529.
(5) D-Ribulose 5-phosphate <=> D-Ribose 5-phosphate. D-Ribose 5-phosphate <=> D-Ribulose 5-phosphate (R01056, EC 5.3.1.6). Catalysed by ribose 5-phosphate isomerase A: 126814337.

Serine biosynthesis, glycerate-3P => serine (module M00020, complete in this genome)
(1) 3-Phospho-D-glycerate => 3-Phosphonooxypyruvate. 3-Phospho-D-glycerate + NAD+ <=> 3-Phosphonooxypyruvate + NADH + H+ (R01513, EC 1.1.1.95). Catalysed by D-3-phosphoglycerate dehydrogenase / 2-oxoglutarate reductase: 126807878.
(2) 3-Phosphonooxypyruvate => O-Phospho-L-serine. O-Phospho-L-serine + 2-Oxoglutarate <=> 3-Phosphonooxypyruvate + L-Glutamate (R04173, EC 2.6.1.52). Catalysed by phosphoserine aminotransferase: 126815467.
(3) O-Phospho-L-serine => L-Serine. O-Phospho-L-serine + H2O <=> L-Serine + Orthophosphate (R00582, EC 3.1.3.3). Catalysed by phosphoserine phosphatase: 126828522.

Reductive pentose phosphate cycle (Calvin cycle) (module M00165, partly present)
(1) CO2 + D-Ribulose 1,5-bisphosphate => 3-Phospho-D-glycerate. Reaction R00024.
(2) 3-Phospho-D-glycerate <=> 3-Phospho-D-glyceroyl phosphate. Reaction R01512 (126829642), as in step 7 of module M00001.
(3) 3-Phospho-D-glyceroyl phosphate <=> D-Glyceraldehyde 3-phosphate. Reaction R01061 (126827413), as in step 6 of module M00001.
(4) D-Glyceraldehyde 3-phosphate <=> Glycerone phosphate. Reaction R01015 (126828842), as in step 5 of module M00001.
(5) D-Glyceraldehyde 3-phosphate + Glycerone phosphate <=> D-Fructose 1,6-bisphosphate. Reaction R01068 (126823751, 126824541), as in step 4 of module M00001.
(6) D-Fructose 1,6-bisphosphate => D-Fructose 6-phosphate. D-Fructose 1,6-bisphosphate + H2O <=> D-Fructose 6-phosphate + Orthophosphate (R00762, EC 3.1.3.11). Catalysed by fructose-1,6-bisphosphatase I: 126817965.
(7) D-Fructose 6-phosphate + D-Glyceraldehyde 3-phosphate <=> D-Erythrose 4-phosphate + D-Xylulose 5-phosphate. Reaction R01067 (126828213), as in step 1 of module M00007.
(8) D-Erythrose 4-phosphate + Glycerone phosphate => Sedoheptulose 1,7-bisphosphate. Sedoheptulose 1,7-bisphosphate <=> Glycerone phosphate + D-Erythrose 4-phosphate (R01829, EC 4.1.2.13). Catalysed by fructose-bisphosphate aldolase, class I: 126823751, 126824541.
(9) From the product of step 7: D-Erythrose 4-phosphate + D-Fructose 6-phosphate <=> Sedoheptulose 7-phosphate + D-Glyceraldehyde 3-phosphate. Reaction R08575 (126809889), as in step 2 of module M00007.
(10) From the product of step 8: Sedoheptulose 1,7-bisphosphate => Sedoheptulose 7-phosphate. Reaction R01845.
(11) Sedoheptulose 7-phosphate + D-Glyceraldehyde 3-phosphate <=> D-Ribose 5-phosphate + D-Xylulose 5-phosphate. Reaction R01641 (126828213), as in step 3 of module M00007.
(12) D-Ribose 5-phosphate <=> D-Ribulose 5-phosphate. Reaction R01056 (126814337), as in step 5 of module M00007.
(13) From the product of step 11: D-Xylulose 5-phosphate <=> D-Ribulose 5-phosphate. Reaction R01529.
(14) D-Ribulose 5-phosphate => D-Ribulose 1,5-bisphosphate. Reaction R01523.

Citrate cycle (TCA cycle, Krebs cycle) (module M00009, partly present)
(1) Acetyl-CoA + Oxaloacetate <=> Citrate. Reaction R00351 (126831882), as in step 1 of module M00010.
(2) Citrate => Isocitrate. Reaction R01325 (126810619, 126817301), as in step 2 of module M00010. Then: Reaction R01900 (126810619, 126817301), as in step 2 of module M00010. Alternatively: Reaction R01324 (126810619, 126817301), as in step 2 of module M00010.
(3) Isocitrate => 2-Oxoglutarate. Reaction R01899 (126824442, 126824558), as in step 3 of module M00010. Then: Reaction R00268 (126824442, 126824558), as in step 3 of module M00010. Alternatively: Reaction R00267 (126824442, 126824558), as in step 3 of module M00010. Alternatively: Reaction R00709 (126808827, 126819667, 126826658), as in step 3 of module M00010.
(4) 2-Oxoglutarate + Enzyme N6-(lipoyl)lysine => [Dihydrolipoyllysine-residue succinyltransferase] S-succinyldihydrolipoyllysine. Reaction R00621 then R03316 or R01700.
(5) [Dihydrolipoyllysine-residue succinyltransferase] S-succinyldihydrolipoyllysine => Succinyl-CoA + Enzyme N6-(dihydrolipoyl)lysine. Succinyl-CoA + Enzyme N6-(dihydrolipoyl)lysine <=> CoA + [Dihydrolipoyllysine-residue succinyltransferase] S-succinyldihydrolipoyllysine (R02570, EC 2.3.1.61). Catalysed by 2-oxoglutarate dehydrogenase E2 component (dihydrolipoamide succinyltransferase): 126821174.
(6) Enzyme N6-(dihydrolipoyl)lysine => Enzyme N6-(lipoyl)lysine. Enzyme N6-(dihydrolipoyl)lysine + NAD+ <=> Enzyme N6-(lipoyl)lysine + NADH + H+ (R07618, EC 1.8.1.4). Catalysed by dihydrolipoyl dehydrogenase: 126828771.
(7) Succinyl-CoA <=> Succinate. GTP + Succinate + CoA <=> GDP + Orthophosphate + Succinyl-CoA (R00432, EC 6.2.1.4). Catalysed by succinyl-CoA synthetase alpha subunit: 126815940; succinyl-CoA synthetase beta subunit: 126809861, 126820069. Alternatively: ITP + Succinate + CoA <=> IDP + Orthophosphate + Succinyl-CoA (R00727, EC 6.2.1.4). Catalysed by succinyl-CoA synthetase alpha subunit: 126815940; succinyl-CoA synthetase beta subunit: 126809861, 126820069.
(8) Succinate <=> Fumarate. Quinone + Succinate <=> Hydroquinone + Fumarate (R02164, EC 1.3.5.1). Catalysed by succinate dehydrogenase (ubiquinone) flavoprotein subunit: 126813526; succinate dehydrogenase (ubiquinone) iron-sulfur subunit: 126826835; succinate dehydrogenase (ubiquinone) cytochrome b560 subunit: 126829858; succinate dehydrogenase (ubiquinone) membrane anchor subunit: 126817019.
(9) Fumarate <=> (S)-Malate. (S)-Malate <=> Fumarate + H2O (R01082, EC 4.2.1.2). Catalysed by fumarate hydratase, class I: 126827319; fumarate hydratase, class II: 126822206.
(10) (S)-Malate <=> Oxaloacetate. (S)-Malate + NAD+ <=> Oxaloacetate + NADH + H+ (R00342, EC 1.1.1.37). Catalysed by malate dehydrogenase: 126821188; malate dehydrogenase: 126825160.

Photorespiration (module M00532, partly present)
(1) D-Ribulose 1,5-bisphosphate => 2-Phosphoglycolate + 3-Phospho-D-glycerate. Reaction R03140.
(2) 2-Phosphoglycolate => Glycolate. 2-Phosphoglycolate + H2O <=> Glycolate + Orthophosphate (R01334, EC 3.1.3.18). Catalysed by phosphoglycolate phosphatase: 126811991, 126824603.
(3) Glycolate + Oxygen => Glyoxylate + Hydrogen peroxide. Reaction R00475.
(4) Hydrogen peroxide => Oxygen. 2 Hydrogen peroxide <=> Oxygen + 2 H2O (R00009, EC 1.11.1.6). Catalysed by catalase: 126811777.
(5) From the product of step 3: Glyoxylate + L-Glutamate => 2-Oxoglutarate + Glycine. Glycine + 2-Oxoglutarate <=> Glyoxylate + L-Glutamate (R00372, EC 2.6.1.44). Catalysed by alanine-glyoxylate transaminase / (R)-3-amino-2-methylpropionate-pyruvate transaminase: 126816710; alanine-glyoxylate transaminase / serine-glyoxylate transaminase / serine-pyruvate transaminase: 126828673.
- Alternative to step 5: Glyoxylate => Glycine. L-Alanine + Glyoxylate <=> Pyruvate + Glycine (R00369, EC 2.6.1.44). Catalysed by alanine-glyoxylate transaminase / (R)-3-amino-2-methylpropionate-pyruvate transaminase: 126816710; alanine-glyoxylate transaminase / serine-glyoxylate transaminase / serine-pyruvate transaminase: 126828673.
(6) Glycine => L-Serine. 5,10-Methylenetetrahydrofolate + Glycine + H2O <=> Tetrahydrofolate + L-Serine (R00945, EC 2.1.2.1). Catalysed by glycine hydroxymethyltransferase: 126810621, 126822739.
(7) L-Serine + Glyoxylate <=> Hydroxypyruvate + Glycine (R00588, EC 2.6.1.45). Catalysed by alanine-glyoxylate transaminase / serine-glyoxylate transaminase / serine-pyruvate transaminase: 126828673.
(8) Hydroxypyruvate => D-Glycerate. Reaction R01388 or R01392.
(9) D-Glycerate => 3-Phospho-D-glycerate. Reaction R01514.
(10) From the product of step 7: Glycine => Ammonia. Glycine + Tetrahydrofolate + NAD+ <=> 5,10-Methylenetetrahydrofolate + Ammonia + CO2 + NADH + H+ (R01221, EC 1.4.1.27). Catalysed by dihydrolipoyl dehydrogenase: 126828771; glycine cleavage system T protein (aminomethyltransferase): 126828674.

Malonate semialdehyde pathway, propanoyl-CoA => acetyl-CoA (module M00013, partly present)
(1) Propanoyl-CoA => Propenoyl-CoA. Electron-transferring flavoprotein + Propanoyl-CoA <=> Reduced electron-transferring flavoprotein + Propenoyl-CoA (R04432, EC 1.3.8.1). Catalysed by butyryl-CoA dehydrogenase: 126823205. Alternatively: Propanoyl-CoA + Oxygen <=> Propenoyl-CoA + Hydrogen peroxide (R12356, EC 1.3.3.6). Catalysed by acyl-CoA oxidase: 126832544.
(2) Propenoyl-CoA => 3-Hydroxypropionyl-CoA. 3-Hydroxypropionyl-CoA <=> Propenoyl-CoA + H2O (R03045, EC 4.2.1.17). Catalysed by enoyl-CoA hydratase: 126811238.
(3) 3-Hydroxypropionyl-CoA => 3-Hydroxypropanoate. 3-Hydroxypropanoate + CoA <=> 3-Hydroxypropionyl-CoA + H2O (R03158, EC 3.1.2.4). Catalysed by 3-hydroxyisobutyryl-CoA hydrolase: 126823573.
(4) 3-Hydroxypropanoate => 3-Oxopropanoate. Reaction R01608.
(5) 3-Oxopropanoate => Acetyl-CoA. 3-Oxopropanoate + CoA + NAD+ <=> Acetyl-CoA + CO2 + NADH + H+ (R00705, EC 1.2.1.18, 1.2.1.27). Catalysed by malonate-semialdehyde dehydrogenase (acetylating) / methylmalonate-semialdehyde dehydrogenase: 126820500. Alternatively: 3-Oxopropanoate + CoA + NADP+ <=> Acetyl-CoA + CO2 + NADPH + H+ (R00706, EC 1.2.1.18). Catalysed by malonate-semialdehyde dehydrogenase (acetylating) / methylmalonate-semialdehyde dehydrogenase: 126820500.

Glycine cleavage system (module M00621, partly present)
(1) Glycine + Lipoylprotein => [Protein]-S8-aminomethyldihydrolipoyllysine + CO2. Reaction R03425.
(2) [Protein]-S8-aminomethyldihydrolipoyllysine + Tetrahydrofolate <=> Dihydrolipoylprotein + 5,10-Methylenetetrahydrofolate + Ammonia (R04125, EC 2.1.2.10). Catalysed by glycine cleavage system T protein (aminomethyltransferase): 126828674.
(3) Dihydrolipoylprotein => Lipoylprotein. Dihydrolipoylprotein + NAD+ <=> Lipoylprotein + NADH + H+ (R03815, EC 1.8.1.4). Catalysed by dihydrolipoyl dehydrogenase: 126828771.
(4) From the substrate of step 2: Glycine + Tetrahydrofolate => Ammonia + 5,10-Methylenetetrahydrofolate. Reaction R01221 (126828771, 126828674), as in step 10 of module M00532.

Propanoyl-CoA metabolism, propanoyl-CoA => succinyl-CoA (module M00741, partly present)
(1) Propanoyl-CoA => (S)-Methylmalonyl-CoA. ATP + Propanoyl-CoA + HCO3- <=> ADP + Orthophosphate + (S)-Methylmalonyl-CoA (R01859, EC 6.4.1.3). Catalysed by propionyl-CoA carboxylase alpha subunit: 126818332; propionyl-CoA carboxylase beta subunit: 126808640.
(2) (S)-Methylmalonyl-CoA => (R)-Methylmalonyl-CoA. Reaction R02765.
(3) (R)-Methylmalonyl-CoA <=> Succinyl-CoA (R00833, EC 5.4.99.2). Catalysed by methylmalonyl-CoA mutase: 126831624.

Further reactions
- Crotonoyl-CoA <=> (S)-3-Hydroxybutanoyl-CoA. (S)-3-Hydroxybutanoyl-CoA <=> Crotonoyl-CoA + H2O (R03026, EC 4.2.1.17). Catalysed by enoyl-CoA hydratase: 126811238.
- Acetoacetyl-CoA <=> Acetyl-CoA. 2 Acetyl-CoA <=> CoA + Acetoacetyl-CoA (R00238, EC 2.3.1.9). Catalysed by acetyl-CoA C-acetyltransferase: 126809704, 126812271.
- Pyruvate => Oxaloacetate. ATP + Pyruvate + HCO3- <=> ADP + Orthophosphate + Oxaloacetate (R00344, EC 6.4.1.1). Catalysed by pyruvate carboxylase: 126820813.
- D-Glycerate => 2-Phospho-D-glycerate. D-Glycerate + ATP <=> 2-Phospho-D-glycerate + ADP (R08572, EC 2.7.1.165). Catalysed by glycerate 2-kinase: 126828300.
- Oxaloacetate <=> L-Aspartate. L-Aspartate + 2-Oxoglutarate <=> Oxaloacetate + L-Glutamate (R00355, EC 2.6.1.1). Catalysed by aspartate aminotransferase, cytoplasmic: 126815735, 126823337, 130010401; aspartate aminotransferase, mitochondrial: 126814895.
- Pyruvate <=> L-Alanine. L-Alanine + 2-Oxoglutarate <=> Pyruvate + L-Glutamate (R00258, EC 2.6.1.2). Catalysed by alanine transaminase: 126816407, 126828170.
- Acetate => Acetyl-CoA. ATP + Acetate + CoA <=> AMP + Diphosphate + Acetyl-CoA (R00235, EC 6.2.1.1). Catalysed by acetyl-CoA synthetase: 126819289, 126820480.
- Glycerone => Glycerone phosphate. ATP + Glycerone <=> ADP + Glycerone phosphate (R01011, EC 2.7.1.29). Catalysed by triose/dihydroxyacetone kinase / FAD-AMP lyase (cyclizing): 126822675.
- (S)-Malate <=> Pyruvate + CO2. (S)-Malate + NADP+ <=> Pyruvate + CO2 + NADPH + H+ (R00216, EC 1.1.1.40). Catalysed by malate dehydrogenase (oxaloacetate-decarboxylating)(NADP+): 126809882, 126810836.
- O-Acetyl-L-serine + Hydrogen sulfide => L-Cysteine. O-Acetyl-L-serine + Hydrogen sulfide <=> L-Cysteine + Acetate (R00897, EC 2.5.1.47). Catalysed by cysteine synthase: 126827650.
- D-Ribose 5-phosphate <=> 5-Phospho-alpha-D-ribose 1-diphosphate. ATP + D-Ribose 5-phosphate <=> AMP + 5-Phospho-alpha-D-ribose 1-diphosphate (R01049, EC 2.7.6.1). Catalysed by ribose-phosphate pyrophosphokinase: 126830889.
- 2-Oxoglutarate <=> L-Glutamate. L-Glutamate + NADP+ + H2O <=> 2-Oxoglutarate + Ammonia + NADPH + H+ (R00248, EC 1.4.1.3). Catalysed by glutamate dehydrogenase (NAD(P)+): 126812102.
- Pyruvate => Acetyl-CoA. Pyruvate + CoA + NAD+ <=> Acetyl-CoA + CO2 + NADH + H+ (R00209, EC 1.2.1.104). Catalysed by pyruvate dehydrogenase E1 component subunit alpha: 126810843; pyruvate dehydrogenase E1 component subunit beta: 126828222; dihydrolipoyl dehydrogenase: 126828771; pyruvate dehydrogenase E2 component (dihydrolipoyllysine-residue acetyltransferase): 126823609.
- Butanoyl-CoA => Crotonoyl-CoA. Butanoyl-CoA + FAD <=> FADH2 + Crotonoyl-CoA (R01175, EC 1.3.3.6, 1.3.8.1). Catalysed by acyl-CoA oxidase: 126832544; butyryl-CoA dehydrogenase: 126823205.
- 2-Oxoglutarate => Succinyl-CoA. 2-Oxoglutarate + CoA + NAD+ <=> Succinyl-CoA + CO2 + NADH + H+ (R08549, EC 1.2.1.105). Catalysed by dihydrolipoyl dehydrogenase: 126828771; 2-oxoglutarate dehydrogenase E2 component (dihydrolipoamide succinyltransferase): 126821174.
- alpha-D-Glucose 6-phosphate <=> beta-D-Fructose 6-phosphate (R02740, EC 5.3.1.9). Catalysed by glucose-6-phosphate isomerase: 126816363.
- L-Serine => Ammonia + Pyruvate. L-Serine <=> Pyruvate + Ammonia (R00220, EC 4.3.1.17, 4.3.1.19). Catalysed by threonine dehydratase: 126831695; L-serine/L-threonine ammonia-lyase: 126823525.
- D-Gluconic acid => 6-Phospho-D-gluconate. ATP + D-Gluconic acid <=> ADP + 6-Phospho-D-gluconate (R01737, EC 2.7.1.12). Catalysed by gluconokinase: 126818917.
- Formaldehyde => Formate. S-Formylglutathione + H2O <=> Formate + Glutathione (R00527, EC 3.1.2.12). Catalysed by S-formylglutathione hydrolase: 126808809.
- Formaldehyde => Formate. S-(Hydroxymethyl)glutathione + NAD+ <=> S-Formylglutathione + NADH + H+ (R06983, EC 1.1.1.284). Catalysed by S-(hydroxymethyl)glutathione dehydrogenase / alcohol dehydrogenase: 126812529, 126812530.

Modules complete in this genome
- Serine biosynthesis, glycerate-3P => serine (M00020)
- Citrate cycle, first carbon oxidation, oxaloacetate => 2-oxoglutarate (M00010)
- Glycolysis, core module involving three-carbon compounds (M00002)
- PRPP biosynthesis, ribose-5P => PRPP (M00005)
- Pentose phosphate pathway, oxidative phase, glucose-6P => ribulose-5P (M00006)
- Glycolysis (Embden-Meyerhof pathway), glucose => pyruvate (M00001)
- Pentose phosphate pathway, non-oxidative phase, fructose-6P => ribose-5P (M00007)
- Pyruvate oxidation, pyruvate => acetyl-CoA (M00307)
